AGORA 1.03 Rhodococcus erythropolis PR4: Tyrosine metabolism
Organism: Rhodococcus erythropolis PR4
14 reactions and 38 genes.

1. 3, 4-Dihydroxyphenylethyleneglycol:NAD+ Oxidoreductase, EC 1.1.1.1
   3,4-Dihydroxymandelaldehyde + H+ + NADH <=> 3,4-Dihydroxyphenylethyleneglycol + NAD+  (cytosol)
   Genes: g.461.peg.3096 or g.461.peg.1195 or g.461.peg.3933 or g.461.peg.3583 or g.461.peg.4600 or g.461.peg.3769 or g.461.peg.1157 or g.461.peg.1370 or g.461.peg.5010 or g.461.peg.2227 or g.461.peg.1600 or g.461.peg.668 or g.461.peg.71 or g.461.peg.2266 or g.461.peg.5225 or g.461.peg.1231 or g.461.peg.1154

2. 3-Hydroxy-L-Tyrosine Carboxy-Lyase, EC 4.1.1.28
   L-dopa + H+ => CO2 + dopaminium(1+)  (cytosol)
   Genes: g.461.peg.2522

3. 3-Hydroxyphenylacetate,NADH:oxygen oxidoreductase (3-hydroxylating)
   3-Hydroxyphenylacetate + H+ + NADH + O2 => (3,4-dihydroxyphenyl)acetate + H2O + NAD+  (cytosol)
   Genes: g.461.peg.5329

4. 4-hydroxyphenylacetate,nadh[c]:oxygen oxidoreductase (3-hydroxylating)
   4-hydroxyphenylacetate + H+ + NADH + O2 => (3,4-dihydroxyphenyl)acetate + H2O + NAD+  (cytosol)
   Genes: g.461.peg.5329

5. 5 carboxy 2 oxohept 3 enedioate decarboxylation
   5-Carboxy-2-oxohept-3-enedioate + H+ => 2-Hydroxyhepta-2-4-dienedioate + CO2  (cytosol)
   Genes: g.461.peg.2659 or g.461.peg.4511

6. 2-hydroxyhepta-2,4-diene-1,7-dioate isomerase
   2-Hydroxyhepta-2-4-dienedioate <=> 2-Oxohept-3-ene-1,7-dioate  (cytosol)
   Genes: g.461.peg.2659

7. 2-oxo-hept-3-ene-1,7-dioate hydratase, EC 4.2.1.-
   2-Oxohept-3-ene-1,7-dioate + H2O => 2,4-Dihydroxyhept-2-enedioate  (cytosol)
   Genes: g.461.peg.412

8. Arogenate dehydrogenase (NAD+)
   L-Arogenate + NAD+ <=> CO2 + NADH + L-tyrosine  (cytosol)
   Genes: 234621.6.peg.764

9. Arogenate dehydrogenase (NADP+)
   L-Arogenate + NADP+ <=> CO2 + NADPH + L-tyrosine  (cytosol)
   Genes: g.461.peg.6015

10. L-Tyrosine Carboxy-Lyase, EC 4.1.1.25, 4.1.1.28
   H+ + L-tyrosine => CO2 + tyraminium  (cytosol)
   Genes: g.461.peg.2522

11. Tyrosine Transaminase, EC 2.6.1.1, 2.6.1.5, 2.6.1.57
   2-Oxoglutarate + L-tyrosine <=> 3-(4-hydroxyphenyl)pyruvate + L-glutamate(1-)  (cytosol)
   Genes: (g.461.peg.6397 or g.461.peg.660 or g.461.peg.529 or g.461.peg.6193 or g.461.peg.1069 or g.461.peg.1451 or g.461.peg.344) or ((g.461.peg.5318 or g.461.peg.6330) and g.461.peg.3310)

12. 4-Hydroxyphenylpyruvate:Oxygen Oxidoreductase, EC 1.13.11.27
   3-(4-hydroxyphenyl)pyruvate + O2 => CO2 + homogentisate  (cytosol)
   Genes: (g.461.peg.5371 or g.461.peg.3412) or (g.461.peg.3412 or g.461.peg.5371)

13. Homogentisate:Oxygen 1, 2-Oxidoreductase (Decyclizing), EC 1.13.11.5
   homogentisate + O2 => 4-maleylacetoacetate + H+  (cytosol)
   Genes: g.461.peg.4234

14. Methylamine:(acceptor) oxidoreductase (deaminating)
   Oxidized ferredoxin + H2O + methylammonium => formaldehyde + Reduced ferredoxin + Ammonium  (cytosol)
   Genes: g.461.peg.5608

Genes: g.461.peg.3096, g.461.peg.1195, g.461.peg.3933, g.461.peg.3583, g.461.peg.4600, g.461.peg.3769, g.461.peg.1157, g.461.peg.1370, g.461.peg.5010, g.461.peg.2227, g.461.peg.1600, g.461.peg.668, g.461.peg.71, g.461.peg.2266, g.461.peg.5225, g.461.peg.1231, g.461.peg.1154, g.461.peg.5371, g.461.peg.3412, g.461.peg.2522, g.461.peg.5329, g.461.peg.2659, g.461.peg.4511, g.461.peg.4234, 234621.6.peg.764, g.461.peg.6015, g.461.peg.5608, g.461.peg.412, g.461.peg.6397, g.461.peg.660, g.461.peg.529, g.461.peg.6193, g.461.peg.1069, g.461.peg.1451, g.461.peg.344, g.461.peg.5318, g.461.peg.6330, g.461.peg.3310